Path2Models BMID000000141487: Glycine, serine and threonine metabolism
Organism: Beutenbergia cavernae (strain ATCC BAA-8 / DSM 12333 / NBRC 16432)
31 reactions and 60 genes.
The model assigns no subsystems; reactions are grouped by the KEGG pathway of their KEGG reaction, so a group may be only a fragment of its pathway. Arrows are two-way because the pipeline did not curate directions.

- H2O + L-cystathionine dizwitterion ⇌ homocysteine zwitterion + L-serine in the intracellular. L-serine hydro-lyase (adding homocysteine; L-cystathionine-forming) (EC 4.2.1.22), encoded by Bcav_1054 or MetaCyc_GI1Z_1069_MONOMER.
- homocysteine zwitterion + betaine ⇌ N,N-dimethylglycine zwitterion + L-methionine zwitterion in the intracellular. Trimethylaminoacetate:L-homosysteine S-methyltransferase (EC 2.1.1.5), encoded by Bcav_0239.
- H2O + O-phospho-L-serine ⇌ L-serine + phosphate in the intracellular. O-phospho-L-serine phosphohydrolase (EC 3.1.3.2, 3.1.3.26, 3.1.3.3, 3.1.3.8), encoded by Bcav_2319 or MetaCyc_GI1Z_2352_MONOMER.
- (6R)-5,10-methylenetetrahydrofolate + H2O + glycine ⇌ L-serine + (6S)-5,6,7,8-tetrahydrofolate in the intracellular. 5,10-Methylenetetrahydrofolate:glycine hydroxymethyltransferase (EC 2.1.2.1), encoded by Bcav_2989 or Bcav_1914 or MetaCyc_GI1Z_332_MONOMER or MetaCyc_GI1Z_3033_MONOMER.
- NH4(+) + pyruvate ⇌ L-serine in the intracellular. L-serine ammonia-lyase (EC 4.2.1.13, 4.3.1.15, 4.3.1.17, 4.3.1.19), encoded by Bcav_1075.
- H2O + D-glyceraldehyde 3-phosphate + L-tryptophan zwitterion ⇌ L-serine + (1S,2R)-1-C-(indol-3-yl)glycerol 3-phosphate(2-) in the intracellular. L-serine hydro-lyase [adding 1-C-(indol-3-yl)glycerol 3-phosphate; L-tryptophan and glyceraldehyde-3-phosphate-forming] (EC 4.2.1.20), encoded by Bcav_2219 or Bcav_2220 or MetaCyc_GI1Z_2251_MONOMER or MetaCyc_GI1Z_2252_MONOMER.
- H2O + L-cysteine zwitterion ⇌ H(+) + L-serine + hydrogen sulfide in the intracellular. L-serine hydro-lyase (adding hydrogen sulfide, L-cysteine-forming) (EC 4.2.1.22, 4.4.1.1), encoded by Bcav_1054.
- L-serine + glyoxylate ⇌ glycine + 3-hydroxypyruvate in the intracellular. L-Serine:glyoxylate aminotransferase (EC 2.6.1.45), encoded by Bcav_2989.
- glycine + acetaldehyde ⇌ L-allothreonine zwitterion in the intracellular. L-Allothreonine acetaldehyde-lyase (EC 4.1.2.48, 4.1.2.49, 4.1.2.5), encoded by Bcav_0329.
- glycine + acetaldehyde ⇌ L-threonine zwitterion in the intracellular. L-threonine acetaldehyde-lyase (glycine-forming) (EC 4.1.2.48, 4.1.2.5), encoded by Bcav_0329 or MetaCyc_GI1Z_332_MONOMER.
- NH4(+) + 2-oxobutanoate ⇌ L-threonine zwitterion in the intracellular. L-threonine ammonia-lyase (2-oxobutanoate-forming) (EC 4.3.1.19), encoded by Bcav_1075 or MetaCyc_GI1Z_1090_MONOMER.
- O-phosphonato-L-homoserine(2-) + H2O ⇌ L-threonine zwitterion + phosphate in the intracellular. O-phospho-L-homoserine phosphate-lyase (adding water;L-threonine-forming) (EC 4.2.3.1, 4.2.99.2), encoded by Bcav_1282 or MetaCyc_GI1Z_1298_MONOMER.
- 2 H(+) + NADH(2-) + L-2-amino-3-oxobutanoate ⇌ L-threonine zwitterion + NAD(+) in the intracellular. L-threonine:NAD+ oxidoreductase (EC 1.1.1.103), encoded by Bcav_0835 or MetaCyc_GI1Z_846_MONOMER.
- H(+) + NADH(2-) + 3-phospho-hydroxypyruvate ⇌ 3-phospho-D-glycerate + NAD(+) in the intracellular. 3-Phospho-D-glycerate:NAD+ 2-oxidoreductase (EC 1.1.1.95), encoded by Bcav_1686 or Bcav_2429 or MetaCyc_GI1Z_2466_MONOMER.
- 3-phospho-D-glycerate ⇌ 2-phospho-D-glycerate in the intracellular. 2-Phospho-D-glycerate 2,3-phosphomutase (EC 5.4.2.1, 5.4.2.4), encoded by Bcav_0075 or Bcav_0732 or Bcav_1016 or Bcav_1638 or Bcav_3664 or MetaCyc_GI1Z_57_MONOMER or MetaCyc_GI1Z_78_MONOMER or MetaCyc_GI1Z_1030_MONOMER or MetaCyc_GI1Z_1660_MONOMER or MetaCyc_GI1Z_3303_MONOMER or MetaCyc_GI1Z_3716_MONOMER or MetaCyc_GI1Z_742_MONOMER.
- H(+) + 2-phospho-D-glycerate + ADP ⇌ D-glycerate + ATP in the intracellular. ATP:(R)-glycerate 2-phosphotransferase (EC 2.7.1.165, 2.7.1.31), encoded by MetaCyc_GI1Z_1908_MONOMER.
- H(+) + 3-phospho-D-glycerate + ADP ⇌ D-glycerate + ATP in the intracellular. ATP:(R)-glycerate 3-phosphotransferase (EC 2.7.1.31), encoded by Bcav_1882 or Bcav_2863 or MetaCyc_GI1Z_1908_MONOMER or MetaCyc_GI1Z_2906_MONOMER.
- H(+) + 3-hydroxypyruvate + NADPH ⇌ D-glycerate + NADP(+) in the intracellular. D-Glycerate:NADP+ 2-oxidoreductase (EC 1.1.1.79, 1.1.1.81, 1.1.1.92), encoded by MetaCyc_GI1Z_1709_MONOMER.
- H(+) + 4-phosphonato-L-aspartic acid(2-) + NADPH ⇌ L-aspartate 4-semialdehyde + NADP(+) + phosphate in the intracellular. L-Aspartate-4-semialdehyde:NADP+ oxidoreductase (phosphorylating) (EC 1.2.1.11), encoded by Bcav_0560 or MetaCyc_GI1Z_568_MONOMER.
- H(+) + NADH(2-) + L-aspartate 4-semialdehyde ⇌ L-homoserine zwitterion + NAD(+) in the intracellular. L-Homoserine:NAD+ oxidoreductase (EC 1.1.1.3), encoded by Bcav_1281.
- H(+) + O-phosphonato-L-homoserine(2-) + ADP ⇌ ATP + L-homoserine zwitterion in the intracellular. ATP:L-homoserine O-phosphotransferase (EC 2.7.1.39), encoded by Bcav_0327 or Bcav_1283 or MetaCyc_GI1Z_1299_MONOMER.
- H(+) + L-aspartate 4-semialdehyde + NADPH ⇌ L-homoserine zwitterion + NADP(+) in the intracellular. L-homoserine:NADP+ oxidoreductase (EC 1.1.1.3), encoded by Bcav_1281 or MetaCyc_GI1Z_1297_MONOMER.
- H(+) + NADH(2-) + lipoylprotein ⇌ dihydrolipoylprotein + NAD(+) in the intracellular. dihydrolipoylprotein:NAD+ oxidoreductase (EC 1.8.1.4), encoded by Bcav_0507 or Bcav_1863 or Bcav_2932 or Bcav_3562.
- NH4(+) + dihydrolipoylprotein + (6R)-5,10-methylenetetrahydrofolate ⇌ (6S)-5,6,7,8-tetrahydrofolate + S(8)-aminomethyldihydrolipoylprotein in the intracellular. S-aminomethyldihydrolipoylprotein:(6S)-tetrahydrofolate aminomethyltransferase (ammonia-forming) (EC 2.1.2.10), encoded by Bcav_1914 or Bcav_2989.
- CO(2) + S(8)-aminomethyldihydrolipoylprotein ⇌ glycine + lipoylprotein in the intracellular. glycine:lipoylprotein oxidoreductase (decarboxylating and acceptor-aminomethylating) (EC 1.4.4.2), encoded by Bcav_1916.
- H(+) + CoA + L-2-amino-3-oxobutanoate ⇌ acetyl-CoA(4-) + glycine in the intracellular. Acetyl-CoA:glycine C-acetyltransferase (EC 2.3.1.29, 2.3.1.37), encoded by Bcav_0836 or MetaCyc_GI1Z_847_MONOMER.
- H2O + betaine aldehyde + NAD(+) ⇌ 2 H(+) + NADH(2-) + betaine in the intracellular. p-cumic alcohol:NAD+ oxidoreductase (EC 1.2.1.3, 1.2.1.8), encoded by MetaCyc_GI1Z_212_MONOMER.
- ATP + L-aspartate(1-) ⇌ 4-phosphonato-L-aspartic acid(2-) + ADP in the intracellular. ATP:L-aspartate 4-phosphotransferase (EC 2.7.2.4), encoded by Bcav_0559 or MetaCyc_GI1Z_567_MONOMER.
- 2-oxoglutarate + O-phospho-L-serine ⇌ 3-phospho-hydroxypyruvate + L-glutamate in the intracellular. 3-Phosphoserine:2-oxoglutarate aminotransferase (EC 2.6.1.52), encoded by Bcav_0880 or MetaCyc_GI1Z_891_MONOMER.
- H2O + L-cystathionine dizwitterion ⇌ NH4(+) + 2-oxobutanoate + L-cysteine zwitterion in the intracellular. L-cystathionine cysteine-lyase (deaminating; 2-oxobutanoate-forming) (EC 4.4.1.1), encoded by MetaCyc_GI1Z_1616_MONOMER.
- NH4(+) + hydrogen peroxide + methylglyoxal ⇌ ammonioacetone + H2O + dioxygen in the intracellular. aminoacetone:oxygen oxidoreductase(deaminating) (EC 1.4.3.21, 1.4.3.4), no gene assigned.

Genes: Bcav_0075, Bcav_0732, Bcav_1016, Bcav_1638, Bcav_3664, MetaCyc_GI1Z_57_MONOMER, MetaCyc_GI1Z_78_MONOMER, MetaCyc_GI1Z_1030_MONOMER, MetaCyc_GI1Z_1660_MONOMER, MetaCyc_GI1Z_3303_MONOMER, MetaCyc_GI1Z_3716_MONOMER, MetaCyc_GI1Z_742_MONOMER, Bcav_1882, Bcav_2863, MetaCyc_GI1Z_1908_MONOMER, MetaCyc_GI1Z_2906_MONOMER, Bcav_1686, Bcav_2429, MetaCyc_GI1Z_2466_MONOMER, Bcav_1054, MetaCyc_GI1Z_1069_MONOMER, Bcav_0329, Bcav_0559, MetaCyc_GI1Z_567_MONOMER, Bcav_0880, MetaCyc_GI1Z_891_MONOMER, Bcav_2319, MetaCyc_GI1Z_2352_MONOMER, Bcav_2989, Bcav_1914, MetaCyc_GI1Z_332_MONOMER, MetaCyc_GI1Z_3033_MONOMER, Bcav_1075, MetaCyc_GI1Z_1090_MONOMER, Bcav_1282, MetaCyc_GI1Z_1298_MONOMER, Bcav_0835, MetaCyc_GI1Z_846_MONOMER, Bcav_0836, MetaCyc_GI1Z_847_MONOMER, Bcav_0560, MetaCyc_GI1Z_568_MONOMER, Bcav_0327, Bcav_1283, MetaCyc_GI1Z_1299_MONOMER, Bcav_1916, Bcav_1281, MetaCyc_GI1Z_1297_MONOMER, Bcav_0507, Bcav_1863, Bcav_2932, Bcav_3562, Bcav_2219, Bcav_2220, MetaCyc_GI1Z_2251_MONOMER, MetaCyc_GI1Z_2252_MONOMER, Bcav_0239, MetaCyc_GI1Z_1616_MONOMER, MetaCyc_GI1Z_1709_MONOMER, MetaCyc_GI1Z_212_MONOMER